AGORA2 Escherichia coli C844 97: Pyruvate metabolism
Organism: Escherichia coli C844 97
33 reactions and 77 genes.

reaction | equation | compartment | EC | gene rule | PMID
S-(2-Hydroxyacyl)glutathione hydrolase | Water + S-(2-Hydroxyacyl)glutathione <-> 2-Hydroxy carboxylate + Reduced glutathione | cytosol | - | WP_000286507.1 | -
Lactoylglutathione Lyase | Reduced glutathione + methylglyoxal -> (R)-S-lactoylglutathionate(1-) | cytosol | 4.4.1.5 | ECC84497_RS04075 or WP_001237802.1 | -
Hydroxyacylglutathione Hydrolase | Water + (R)-S-lactoylglutathionate(1-) -> Reduced glutathione + proton + D-lactate | cytosol | 3.1.2.6 | (ECC84497_RS15870 or WP_001052739.1) or WP_000286507.1 | -
D-Lactate dehydrogenase irreversible | 2 Ferricytochrome c + D-lactate -> 2 Ferrocytochrome C + 2 proton + Pyruvate | cytosol | 1.1.2.4, 1.1.2.5 | ECC84497_RS09435 or ECC84497_RS20260 or WP_000097395.1 | -
2-aceto-2-hydroxybutanoate synthase | 2-Oxobutanoate + proton + Pyruvate -> (S)-2-Aceto-2-hydroxybutanoate + Carbon dioxide | cytosol | 2.2.1.6 | WP_000750712.1 or WP_000168476.1 | -
D-Lactate Dehydrogenase | D-lactate + Nicotinamide adenine dinucleotide <-> proton + Nicotinamide adenine dinucleotide - reduced + Pyruvate | cytosol | 1.1.1.28 | (WP_000097395.1 or ECC84497_RS09435 or ECC84497_RS20260) or (WP_000097395.1 or ECC84497_RS20260 or ECC84497_RS09435) | -
pyruvate formate lyase | Coenzyme A + Pyruvate -> Acetyl-CoA + Formate | cytosol | 2.3.1.54 | (ECC84497_RS08070 or ECC84497_RS12920 or ECC84497_RS04720 or ECC84497_RS22100) or (ECC84497_RS12925 or ECC84497_RS04725 or ECC84497_RS22095) | -
acetaldehyde dehydrogenase (acetylating) | Acetaldehyde + Coenzyme A + Nicotinamide adenine dinucleotide <-> Acetyl-CoA + proton + Nicotinamide adenine dinucleotide - reduced | cytosol | 1.2.1.10 | ECC84497_RS11605 or ECC84497_RS06300 | -
Acetyl-CoA:carbon-dioxide ligase (ADP-forming) | Acetyl-CoA + Carboxybiotin-carboxyl-carrier protein -> Holocarboxylase (biotin covalent bound to Lys residue of apoC) + Malonyl-CoA | cytosol | 6.4.1.2 | ECC84497_RS00355 and ECC84497_RS11760 | -
Pyruvate-flavodoxin oxidoreductase (EC 1.2.7.-) | Acetyl-CoA + Carbon dioxide + Reduced ferredoxin <-> Coenzyme A + Oxidized ferredoxin + proton + Pyruvate | cytosol | 1.2.7.1 | ECC84497_RS20275 | -
pyruvate oxidase | Water + Pyruvate + Ubiquinone-8 -> Acetate + Carbon dioxide + Ubiquinol-8 | cytosol | 1.2.2.2 | ECC84497_RS05185 | -
acetate kinase | Acetate + ATP <-> Acetyl phosphate + ADP | cytosol | 2.7.2.1 | (ECC84497_RS08075 or ECC84497_RS00255 or WP_000095707.1) or (WP_001339980.1 or ECC84497_RS08075) | -
acylphosphatase (2) | Acetyl phosphate + Water -> Acetate + proton + hydrogenphosphate | cytosol | 3.6.1.7 | ECC84497_RS12615 | -
Pyrophosphate:acetate phosphotransferase | Acetate + Diphosphate -> Acetyl phosphate + hydrogenphosphate | cytosol | - | ECC84497_RS19380 or WP_000037984.1 or WP_000428628.1 or ECC84497_RS13255 or WP_000661615.1 or ECC84497_RS11130 or WP_000855374.1 | -
phosphotransacetylase | Acetyl-CoA + hydrogenphosphate <-> Acetyl phosphate + Coenzyme A | cytosol | 2.3.1.8 | WP_000583000.1 or ECC84497_RS00260 or WP_000086709.1 | -
pyruvate oxidase | proton + O2 + hydrogenphosphate + Pyruvate -> Acetyl phosphate + Carbon dioxide + Hydrogen peroxide | cytosol | 1.2.3.3 | WP_000815366.1 | -
Formate-hydrogen lyase | Formate + proton -> Carbon dioxide + Hydrogen | cytosol | 1.2.1.2, 1.12.1.2 | - | -
D-lactate dehydrogenase | D-lactate + Ubiquinone-8 -> Pyruvate + Ubiquinol-8 | cytosol | 1.1.2.4 | WP_000097395.1 or ECC84497_RS20260 or ECC84497_RS09435 | -
L-Citramalyl-CoA hydro-lyase | (3S)-citramalyl-CoA(5-) <-> Water + itaconyl-CoA(5-) | cytosol | - | ECC84497_RS02030 | -
aldehyde dehydrogenase (aminoacetaldehyde, nad[c]) | Aminoacetaldehyde + Water + Nicotinamide adenine dinucleotide <-> Glycine + 2 proton + Nicotinamide adenine dinucleotide - reduced | cytosol | 1.2.1.3 | WP_001065565.1 or WP_001075684.1 or WP_000153502.1 or WP_000183978.1 or WP_000115968.1 | -
(R)-Acetoin racemase | (R)-Acetoin <-> (S)-Acetoin | cytosol | - | ECC84497_RS16775 or WP_000816280.1 | -
2-Oxogluterate synthase | Carbon dioxide + Nicotinamide adenine dinucleotide - reduced + Succinyl-CoA -> 2-Oxoglutarate + Coenzyme A + Nicotinamide adenine dinucleotide | cytosol | 1.2.4.2, 1.8.1.4, 2.3.1.61 | (ECC84497_RS18290 or WP_001346563.1 or ECC84497_RS10655) or ECC84497_RS18300 or (ECC84497_RS18295 or ECC84497_RS10650) | -
alcohol dehydrogenase (glycerol) | D-Glyceraldehyde + proton + Nicotinamide adenine dinucleotide - reduced <-> Glycerol + Nicotinamide adenine dinucleotide | cytosol | 1.1.1.1 | WP_000645206.1 or WP_001058802.1 or ECC84497_RS06300 or ECC84497_RS13220 or WP_000737363.1 or ECC84497_RS22480 or ECC84497_RS20890 or ECC84497_RS02780 or WP_001314371.1 or ECC84497_RS21625 | -
Dihydroxyacetone phosphotransferase | glycerone + Phosphoenolpyruvate -> Dihydroxyacetone phosphate + Pyruvate | cytosol | 2.7.1.121 | (ECC84497_RS06050 or ECC84497_RS20730) or (ECC84497_RS06050 or ECC84497_RS20730) or (ECC84497_RS06050 or ECC84497_RS20730) or ECC84497_RS06055 or (ECC84497_RS20730 or ECC84497_RS06050) or ECC84497_RS06060 | -
Methylglyoxal Synthase | Dihydroxyacetone phosphate -> methylglyoxal + hydrogenphosphate | cytosol | 4.2.3.3 | ECC84497_RS12645 or WP_001295939.1 | -
Lactaldehyde Dehydrogenase | Water + (S)-lactaldehyde + Nicotinamide adenine dinucleotide -> 2 proton + L-lactate + Nicotinamide adenine dinucleotide - reduced | cytosol | 1.2.1.22 | ECC84497_RS02790 or ECC84497_RS20210 | -
S lactate acetaldehyde lyase formate forming | L-lactate -> Acetaldehyde + Formate | cytosol | - | ECC84497_RS09115 | -
L-Lactate dehydrogenase, irreversible | 2 Ferricytochrome c + L-lactate -> 2 Ferrocytochrome C + 2 proton + Pyruvate | cytosol | - | ECC84497_RS02705 | -
L-Lactate dehydrogenase (ubiquinone) | L-lactate + Ubiquinone-8 -> Pyruvate + Ubiquinol-8 | cytosol | 1.1.2.3 | ECC84497_RS02705 | -
L-Lactate dehydrogenase (menaquinone) | L-lactate + Menaquinone 8 -> Menaquinol 8 + Pyruvate | cytosol | 1.1.2.3 | ECC84497_RS02705 | -
Lactaldehyde reductase (glycolaldehyde) | glycolaldehyde + proton + Nicotinamide adenine dinucleotide - reduced <-> 1,2-Ethanediol + Nicotinamide adenine dinucleotide | cytosol | - | WP_001816214.1 or ECC84497_RS15280 | -
Malic Enzyme (NADP) | L-malate + Nicotinamide adenine dinucleotide phosphate -> Carbon dioxide + Nicotinamide adenine dinucleotide phosphate - reduced + Pyruvate | cytosol | 1.1.1.40 | ECC84497_RS11565 | -
phosphoenolpyruvate carboxylase | Carbon dioxide + Water + Phosphoenolpyruvate -> proton + Oxaloacetate + hydrogenphosphate | cytosol | 4.1.1.31 | ECC84497_RS22075 or WP_001005586.1 | -

Genes: WP_000286507.1, ECC84497_RS02030, WP_001065565.1, WP_001075684.1, WP_000153502.1, WP_000183978.1, WP_000115968.1, ECC84497_RS11605, ECC84497_RS06300, ECC84497_RS00355, ECC84497_RS11760, WP_000750712.1, WP_000168476.1, ECC84497_RS08075, ECC84497_RS00255, WP_000095707.1, WP_001339980.1, ECC84497_RS16775, WP_000816280.1, ECC84497_RS12615, ECC84497_RS18290, WP_001346563.1, ECC84497_RS10655, ECC84497_RS18300, ECC84497_RS18295, ECC84497_RS10650, WP_000645206.1, WP_001058802.1, ECC84497_RS13220, WP_000737363.1, ECC84497_RS22480, ECC84497_RS20890, ECC84497_RS02780, WP_001314371.1, ECC84497_RS21625, ECC84497_RS06050, ECC84497_RS20730, ECC84497_RS06055, ECC84497_RS06060, ECC84497_RS09435, ECC84497_RS20260, WP_000097395.1, ECC84497_RS15870, WP_001052739.1, ECC84497_RS09115, ECC84497_RS02790, ECC84497_RS20210, WP_001816214.1, ECC84497_RS15280, ECC84497_RS04075, WP_001237802.1, ECC84497_RS02705, ECC84497_RS11565, ECC84497_RS12645, WP_001295939.1, ECC84497_RS08070, ECC84497_RS12920, ECC84497_RS04720, ECC84497_RS22100, ECC84497_RS12925, ECC84497_RS04725, ECC84497_RS22095, ECC84497_RS20275, ECC84497_RS05185, ECC84497_RS22075, WP_001005586.1, ECC84497_RS19380, WP_000037984.1, WP_000428628.1, ECC84497_RS13255, WP_000661615.1, ECC84497_RS11130, WP_000855374.1, WP_000583000.1, ECC84497_RS00260, WP_000086709.1, WP_000815366.1